Ethylbenzene degradation in Paenibacillus sp. (strain JDR-2)
Subsystem of Path2Models BMID000000142012, a genome-scale metabolic model of Paenibacillus sp. (strain JDR-2). It holds 1 reaction and 2 genes.
The model assigns no subsystems; reactions are grouped by the KEGG pathway of their KEGG reaction, so a group may be only a fragment of its pathway. Arrows are two-way because the pipeline did not curate directions.

1. R05506, EC 2.3.1.-, 2.3.1.16
   CoA + 3-oxo-3-phenylpropionyl-CoA <=> acetyl-CoA(4-) + benzoyl-CoA  (intracellular)
   Genes: Pjdr2_0490 or Pjdr2_1268

Genes: Pjdr2_0490, Pjdr2_1268